2a-srb (ModelSEED/ProjectNotebooks): genome-scale metabolic model of an organism or community that the file does not name
File 2a-srb.mat in the GitHub repository ModelSEED/ProjectNotebooks.

The model has 630 reactions, 668 metabolites and 30 genes. Metabolites by compartment: cytosol_2 303, cytosol_1 276, extracellular_0 88, cytosol_0 1.
The model file names no subsystems; reactions are grouped by the subsystem or pathway that their identifiers have in BiGG, VMH, KEGG or MetaCyc, so a group may be only a fragment of its pathway.

Subsystems (reactions, genes):
- Transport: 167, 7
- Exchange and demand reactions: 95, 0
- Reactions with no subsystem: 86, 9
- Lipopolysaccharide biosynthesis: 32, 4
- Porphyrin and chlorophyll metabolism: 30, 3
- Terpenoid backbone biosynthesis: 19, 0
- Ubiquinone and other terpenoid-quinone biosynthesis: 19, 0
- Pyrimidine metabolism: 17, 0
- Glycolysis / Gluconeogenesis: 16, 0
- Purine metabolism: 15, 1
- Pentose phosphate pathway: 10, 0
- Glycine, serine and threonine metabolism: 9, 4
- Amino sugar and nucleotide sugar metabolism: 8, 0
- Streptomycin biosynthesis: 8, 1
- Lysine biosynthesis: 6, 0
- D-Glutamine and D-glutamate metabolism: 6, 0
- Peptidoglycan biosynthesis: 6, 0
- Fatty acid biosynthesis: 6, 6
- One carbon pool by folate: 6, 0
- Methane metabolism: 4, 0
- Nitrogen metabolism: 4, 0
- Riboflavin metabolism: 4, 0
- Nicotinate and nicotinamide metabolism: 4, 0
- superpathway of chorismate metabolism: 4, 0
- Lipid A-core biosynthesis (E. coli K-12): 4, 0
- Pantothenate and CoA biosynthesis: 3, 1
- ATP biosynthesis: 2, 1
- Arginine and proline metabolism: 2, 0
- Lysine degradation: 2, 0
- Valine, leucine and isoleucine biosynthesis: 2, 0
- Tryptophan metabolism: 2, 0
- L-lysine degradation VII: 2, 0
- iron reduction and absorption: 2, 0
- Alanine, aspartate and glutamate metabolism: 2, 0
- Carbon fixation in photosynthetic organisms: 2, 0
- Synthesis and degradation of ketone bodies: 2, 0
- glycerol degradation I: 2, 0
- Fatty Acid Degradation: 2, 1
- (aminomethyl)phosphonate degradation: 2, 1
- Thiamine metabolism: 2, 0
- Glutathione metabolism: 2, 0
- Vitamin B6 metabolism: 2, 0
- glycine betaine biosynthesis IV (from glycine): 2, 0
- Cysteine and methionine metabolism: 2, 0
- Lipoic acid metabolism: 2, 1
- trehalose biosynthesis I: 1, 0
- pentose phosphate pathway (oxidative branch) I: 1, 0
- 9-decynoate biosynthesis: 1, 4
- Starch and sucrose metabolism: 1, 0